SRR9206505.asm1 (Gibbons-Lab/2021_microbiome_course_data): Arginine and proline metabolism
Organism: an organism or community that the file does not name
29 reactions and 20 genes.
The model file names no subsystems; reactions are grouped by the subsystem or pathway that their identifiers have in BiGG, VMH, KEGG or MetaCyc, so a group may be only a fragment of its pathway.

reaction | equation | compartment | EC | gene rule | PMID
ACODA: Acetylornithine deacetylase | N2-Acetyl-L-ornithine + H2O -> Acetate + Ornithine | cytosol | 3.5.1.14, 3.5.1.16 | k141_31_176 | -
OCBT: Ornithine carbamoyltransferase | Carbamoyl phosphate + Ornithine <-> L-Citrulline + H+ + Phosphate | cytosol | 2.1.3.3 | k141_31_361 | -
ARGSS: Argininosuccinate synthase | L-Aspartate + ATP + L-Citrulline -> AMP + N(omega)-(L-Arginino)succinate + H+ + Diphosphate | cytosol | 6.3.4.5 | k141_31_379 or k141_31_413 | -
ARGSL: Argininosuccinate lyase | N(omega)-(L-Arginino)succinate <-> L-Arginine + Fumarate | cytosol | 4.3.2.1 | k141_31_379 | -
ARGDC: Arginine decarboxylase | L-Arginine + H+ -> Agmatine + CO2 | cytosol | 4.1.1.19 | k141_31_57 | -
ARUH: L Arginine pyruvate transaminase | L-Arginine + Pyruvate <-> 2-Oxoarginine + L-Alanine | cytosol | 2.6.1.84 | k141_44_6 | -
ORNTA: Ornithine transaminase | 2-Oxoglutarate + Ornithine <-> L-Glutamate 5-semialdehyde + L-Glutamate | cytosol | 2.6.1.13 | k141_31_411 | -
G5SADs: L-glutamate 5-semialdehyde dehydratase (spontaneous) | L-Glutamate 5-semialdehyde -> 1-Pyrroline-5-carboxylate + H2O + H+ | cytosol | - | none (spontaneous) | -
P5CR: Pyrroline-5-carboxylate reductase | 1-Pyrroline-5-carboxylate + 2 H+ + NADPH -> NADP+ + L-Proline | cytosol | 1.5.1.2 | k141_66_49 | -
P5CRx: Pyrroline-5-carboxylate reductase(nadh) | 1-Pyrroline-5-carboxylate + 2 H+ + NADH -> NAD+ + L-Proline | cytosol | 1.5.1.2, 1.5.99.8 | k141_31_410 or k141_66_49 | -
ACGS: N-acetylglutamate synthase | Acetyl-CoA + L-Glutamate -> N-Acetyl-L-glutamate + CoA + H+ | cytosol | 2.3.1.1 | k141_32_152 | -
ACGK: Acetylglutamate kinase | N-Acetyl-L-glutamate + ATP -> N-Acetyl-L-glutamyl 5-phosphate + ADP | cytosol | 2.7.2.8 | k141_31_58 | -
AGPR: N-acetyl-g-glutamyl-phosphate reductase | N-Acetyl-L-glutamate 5-semialdehyde + NADP+ + Phosphate <-> N-Acetyl-L-glutamyl 5-phosphate + H+ + NADPH | cytosol | 1.2.1.38 | k141_31_412 | -
ACOTA: Acetylornithine transaminase | N2-Acetyl-L-ornithine + 2-Oxoglutarate <-> N-Acetyl-L-glutamate 5-semialdehyde + L-Glutamate | cytosol | 2.6.1.11 | k141_31_411 | -
NACODA: N-acetylornithine deacetylase | N-Acetyl-L-glutamate 5-semialdehyde + H2O -> Acetate + L-Glutamate 5-semialdehyde | cytosol | - | k141_31_176 | -
GLU5K: Glutamate 5-kinase | ATP + L-Glutamate -> ADP + L-Glutamate 5-phosphate | cytosol | 2.7.2.11 | k141_31_362 or k141_31_365 | -
G5SD: Glutamate-5-semialdehyde dehydrogenase | L-Glutamate 5-phosphate + H+ + NADPH -> L-Glutamate 5-semialdehyde + NADP+ + Phosphate | cytosol | 1.2.1.41 | k141_31_362 | -
G5SD2: Glutamate 5 semialdehyde dehydrogenase | L-Glutamate 5-phosphate + H+ + NADH -> L-Glutamate 5-semialdehyde + NAD+ + Phosphate | cytosol | 1.2.1.41 | k141_31_362 | -
AMPTASEPG: Aminopeptidase (pro-gly) | H2O + L-Prolinylglycine -> Glycine + L-Proline | cytosol | - | k141_72_131 or k141_73_118 | -
ARGDCpp: Arginine decarboxylase | L-Arginine + H+ -> Agmatine + CO2 | periplasm | 4.1.1.19 | k141_31_57 | -
CBPS: Carbamoyl-phosphate synthase (glutamine-hydrolysing) | 2 ATP + L-Glutamine + H2O + Bicarbonate -> 2 ADP + Carbamoyl phosphate + L-Glutamate + 2 H+ + Phosphate | cytosol | 6.3.5.5 | k141_8_113 or k141_8_114 or (k141_5_25 and k141_8_113) or (k141_8_113 and k141_8_114) | -
HPROb: L hydroxyproline reductase  NADP | L 1 Pyrroline 3 hydroxy 5 carboxylate + 2 H+ + NADPH <-> Trans 4 Hydroxy L proline + NADP+ | cytosol | 1.5.1.12, 1.5.1.2 | - | -
MTRK: 5-methylthioribose kinase | 5-Methylthio-D-ribose + ATP -> 5-Methylthio-5-deoxy-D-ribose 1-phosphate + ADP + H+ | cytosol | 2.7.1.100 | - | -
MTRI: 5-methylthioribose-1-phosphate isomerase | 5-Methylthio-5-deoxy-D-ribose 1-phosphate <-> 5-Methylthio-5-deoxy-D-ribulose 1-phosphate | cytosol | 5.3.1.23 | - | -
MDRPD: 5-Methylthio-5-deoxy-D-ribulose 1-phosphate dehydratase | 5-Methylthio-5-deoxy-D-ribulose 1-phosphate -> 2,3-diketo-5-methylthio-1-phosphopentane + H2O | cytosol | 4.2.1.109 | - | -
PHCD: L-1-pyrroline-3-hydroxy-5-carboxylate dehydrogenase | L 1 Pyrroline 3 hydroxy 5 carboxylate + 2 H2O + NAD+ -> L erythro 4 Hydroxyglutamate + H+ + NADH | cytosol | 1.2.1.88, 1.5.1.12 | - | -
EHGLAT: L erythro 4 Hydroxyglutamate2 oxoglutarate aminotransferase | 2-Oxoglutarate + L erythro 4 Hydroxyglutamate -> 4 Hydroxy 2 oxoglutarate + L-Glutamate | cytosol | 2.6.1.23 | k141_32_155 or k141_44_6 | -
PY5CCR | L 1 Pyrroline 3 hydroxy 5 carboxylate + NADH + 2 H+ -> Trans 4 Hydroxy L proline + NAD+ | cytosol | - | k141_66_49 | -
PY5CCR2 | L 1 Pyrroline 3 hydroxy 5 carboxylate + NADPH + 2 H+ -> Trans 4 Hydroxy L proline + NADP+ | cytosol | - | k141_66_49 | -

Genes: k141_31_58, k141_32_152, k141_31_176, k141_31_411, k141_31_412, k141_72_131, k141_73_118, k141_31_57, k141_31_379, k141_31_413, k141_44_6, k141_8_113, k141_8_114, k141_5_25, k141_32_155, k141_31_362, k141_31_365, k141_31_361, k141_66_49, k141_31_410